B_producta (DriesClose/Validation-PaRMMoSaHN): aromatic biogenic amine degradation (bacteria)
Organism: an organism or community that the file does not name
44 reactions and 4 genes.

1. 2,5-dioxopentanoate:NADP+ 5-oxidoreductase (rxn00196_c0), EC 1.2.1.3, 1.1.1.70
   H2O + NADP + 2,5-Dioxopentanoate <-> 2 H+ + 2-Oxoglutarate + NADPH  (cytosol)
   Genes: OCPOBL_10960 or OCPOBL_13455

2. Acetaldehyde:NAD+ oxidoreductase (rxn00506_c0), EC 1.2.1.3, 1.1.1.70
   H2O + NAD + Acetaldehyde -> 2 H+ + NADH + Acetate  (cytosol)
   Genes: OCPOBL_10960 or OCPOBL_13455

3. 3-aminopropanal:NAD+ oxidoreductase (rxn00653_c0), EC 1.2.1.3, 1.1.1.70
   2 H+ + NADH + beta-Alanine <-> H2O + NAD + 3-Aminopropanal  (cytosol)
   Genes: OCPOBL_10960 or OCPOBL_13455

4. D-Glyceraldehyde:NAD+ oxidoreductase (rxn01286_c0), EC 1.2.1.3, 1.1.1.70
   H2O + NAD + D-Glyceraldehyde -> 2 H+ + NADH + Glycerate  (cytosol)
   Genes: OCPOBL_10960 or OCPOBL_13455

5. 4-Aminobutyraldehyde:NAD+ oxidoreductase (rxn01459_c0), EC 1.2.1.3, 1.1.1.70
   H2O + NADP + 4-Aminobutanal -> 2 H+ + NADPH + GABA  (cytosol)
   Genes: OCPOBL_10960 or OCPOBL_13455

6. Tryptamine:oxygen oxidoreductase(deaminating)(flavin-containing) (rxn01564_c0), EC 1.4.3.4, 1.4.3.9
   H2O + O2 + Tryptamine -> H2O2 + NH3 + Indoleacetaldehyde  (cytosol)
   Genes: OCPOBL_01345 or OCPOBL_01800

7. Indole-3-acetaldehyde:NAD+ oxidoreductase (rxn01937_c0), EC 1.2.1.3, 1.1.1.70
   H2O + NAD + Indoleacetaldehyde <-> 2 H+ + NADH + Indoleacetate  (cytosol)
   Genes: OCPOBL_10960 or OCPOBL_13455

8. Tyramine:oxygen oxidoreductase(deaminating)(flavin-containing) (rxn01715_c0), EC 1.4.3.4, 1.4.3.9
   H2O + O2 + Tyramine -> H2O2 + NH3 + 4-Hydroxyphenylacetaldehyde  (cytosol)
   Genes: OCPOBL_01345 or OCPOBL_01800

9. 4-Hydroxyphenylacetaldehyde:NAD+ oxidoreductase (rxn01943_c0), EC 1.2.1.29
   H2O + NAD + 4-Hydroxyphenylacetaldehyde <-> 2 H+ + NADH + 4-Hydroxyphenylacetate  (cytosol)
   Genes: OCPOBL_13455

10. 4-hydroxyphenylacetate,NADH:oxygen oxidoreductase (3-hydroxylating) (rxn01945_c0), EC 1.14.14.9, 1.14.13.3
   H+ + O2 + NADH + 4-Hydroxyphenylacetate -> H2O + NAD + Homoprotocatechuate  (cytosol)

11. 3,4-Dihydroxyphenylacetaldehyde:NAD+ oxidoreductase (rxn02364_c0), EC 1.2.1.3, 1.1.1.70
   H2O + NAD + Protocatechuatealdehyde <-> 2 H+ + NADH + Homoprotocatechuate  (cytosol)
   Genes: OCPOBL_10960 or OCPOBL_13455

12. Aminoacetone:oxygen oxidoreductase(deaminating)(flavin-containing) (rxn01833_c0), EC 1.4.3.4, 1.4.3.9
   H2O + O2 + Aminoacetone -> H2O2 + NH3 + 2-Oxopropanal  (cytosol)
   Genes: OCPOBL_01345 or OCPOBL_01800

13. 4-[(1R)-2-Amino-1-hydroxyethyl]-1,2-benzenediol:oxygen oxidoreductase(deaminating)(flavin-containing) (rxn01836_c0), EC 1.4.3.4, 1.4.3.9
   H2O + O2 + Arterenol -> H2O2 + NH3 + 3,4-Dihydroxymandelaldehyde  (cytosol)
   Genes: OCPOBL_01345 or OCPOBL_01800

14. 3,4-Dihydroxymandelaldehyde:NAD+ oxidoreductase (rxn03335_c0), EC 1.2.1.3, 1.1.1.70
   H2O + NAD + 3,4-Dihydroxymandelaldehyde <-> 2 H+ + NADH + Dihydroxymandelic acid  (cytosol)
   Genes: OCPOBL_10960 or OCPOBL_13455

15. 4-aminobutanal:NAD+ 1-oxidoreductase (rxn01851_c0), EC 1.2.1.3, 1.1.1.70
   H2O + NAD + 4-Aminobutanal -> 2 H+ + NADH + GABA  (cytosol)
   Genes: OCPOBL_10960 or OCPOBL_13455

16. Phenethylamine:oxygen oxidoreductase (deaminating) (rxn01903_c0), EC 1.4.3.4, 1.4.3.9
   H2O + O2 + Phenethylamine -> H2O2 + NH3 + alpha-Tolualdehyde  (cytosol)
   Genes: OCPOBL_01345 or OCPOBL_01800

17. 5-Hydroxytryptamine:oxygen oxidoreductase(deaminating)(flavin-containing) (rxn02081_c0), EC 1.4.3.4, 1.4.3.9
   H2O + O2 + Serotonin -> H2O2 + NH3 + 5-Hydroxyindoleacetaldehyde  (cytosol)
   Genes: OCPOBL_01345 or OCPOBL_01800

18. 5-Hydroxyindoleacetaldehyde:NAD+ oxidoreductase (rxn03354_c0), EC 1.2.1.3, 1.1.1.70
   H2O + NAD + 5-Hydroxyindoleacetaldehyde <-> 2 H+ + NADH + 5-Hydroxyindoleacetate  (cytosol)
   Genes: OCPOBL_10960 or OCPOBL_13455

19. 4-[(1R)-1-Hydroxy-2-(methylamino)ethyl]-1,2-benzenediol:oxygen oxidoreductase(deaminating)(flavin-containing) (rxn02087_c0), EC 1.4.3.4, 1.4.3.9
   H2O + O2 + L-Adrenaline -> H2O2 + Methanamine + 3,4-Dihydroxymandelaldehyde  (cytosol)
   Genes: OCPOBL_01345 or OCPOBL_01800

20. 2-Propyn-1-al:NAD+ oxidoreductase (rxn02106_c0), EC 1.2.1.3, 1.1.1.70
   H2O + NAD + 2-Propyn-1-al <-> 2 H+ + NADH + Propynoate  (cytosol)
   Genes: OCPOBL_10960 or OCPOBL_13455

21. D-Glucuronolactone:NAD+ oxidoreductase (rxn02122_c0), EC 1.2.1.3, 1.1.1.70
   2 H2O + NAD + Glucurone -> 3 H+ + NADH + D-Glucarate  (cytosol)
   Genes: OCPOBL_10960 or OCPOBL_13455

22. 4-Trimethylammoniobutanal:NAD+ 1-oxidoreductase (rxn02350_c0), EC 1.2.1.3, 1.1.1.70
   H2O + NAD + 4-Trimethylammoniobutanal <-> 2 H+ + NADH + gamma-butyrobetaine  (cytosol)
   Genes: OCPOBL_10960 or OCPOBL_13455

23. 3-Hydroxyphenylacetate,NADH:oxygen oxidoreductase (3-hydroxylating) (rxn02363_c0), EC 1.14.14.9, 1.14.13.3
   H+ + O2 + NADH + 3-Hydroxyphenylacetate -> H2O + NAD + Homoprotocatechuate  (cytosol)

24. (S)-Methylmalonate semialdehyde:NAD+ oxidoreductase (rxn02729_c0), EC 1.2.1.3, 1.1.1.70
   H2O + NAD + 3-Oxo-2-methylpropanoate <-> 2 H+ + NADH + Methylmalonate  (cytosol)
   Genes: OCPOBL_10960 or OCPOBL_13455

25. N-Acetylputrescine:oxygen oxidoreductase(deaminating)(flavin-containing) (rxn02826_c0), EC 1.4.3.4, 1.4.3.9
   H2O + O2 + N-Acetylputrescine -> H2O2 + NH3 + N4-Acetylaminobutanal  (cytosol)
   Genes: OCPOBL_01345 or OCPOBL_01800

26. N4-Acetylaminobutanal:NAD+ oxidoreductase (rxn03423_c0), EC 1.2.1.3, 1.1.1.70
   H2O + NAD + N4-Acetylaminobutanal <-> 2 H+ + NADH + 4-Acetamidobutanoate  (cytosol)
   Genes: OCPOBL_10960 or OCPOBL_13455

27. Imidazole acetaldehyde:NAD+ oxidoreductase (rxn02853_c0), EC 1.2.1.3, 1.1.1.70
   H2O + NAD + Imidazole acetaldehyde <-> 2 H+ + NADH + 4-Imidazoleacetate  (cytosol)
   Genes: OCPOBL_10960 or OCPOBL_13455

28. 4-(2-Aminoethyl)-1,2-benzenediol:oxygen oxidoreductase(deaminating)(flavin-containing) (rxn02993_c0), EC 1.4.3.4, 1.4.3.9
   H2O + O2 + Dopamine -> H2O2 + NH3 + Protocatechuatealdehyde  (cytosol)
   Genes: OCPOBL_01345 or OCPOBL_01800

29. 3alpha,7alpha-Dihydroxy-5beta-cholestan-26-al:NAD+ oxidoreductase (rxn03106_c0), EC 1.2.1.3, 1.1.1.70
   H2O + NAD + 3alpha,7alpha-Dihydroxy-5beta-cholestan-26-al <-> 2 H+ + NADH + 3alpha,7alpha-Dihydroxy-5beta-cholestanate  (cytosol)
   Genes: OCPOBL_10960 or OCPOBL_13455

30. N-Methylhistamine:oxygen oxidoreductase (deaminating) (copper-containing) (rxn03195_c0), EC 1.4.3.4, 1.4.3.9
   H2O + O2 + 3-Methylhistamine -> H2O2 + NH3 + Methylimidazoleacetaldehyde  (cytosol)
   Genes: OCPOBL_01345 or OCPOBL_01800

31. 3-Methoxytyramine:oxygen oxidoreductase (deaminating) (copper-containing) (rxn03342_c0), EC 1.4.3.4, 1.4.3.9
   H2O + O2 + 3-Methoxytyramine -> H2O2 + NH3 + 3-Methoxy-4-hydroxyphenylacetaldehyde  (cytosol)
   Genes: OCPOBL_01345 or OCPOBL_01800

32. L-Normetanephrine:oxygen oxidoreductase (deaminating) (copper-containing) (rxn03345_c0), EC 1.4.3.4, 1.4.3.9
   H2O + O2 + L-Normetanephrine -> H2O2 + NH3 + 3-Methoxy-4-hydroxyphenylglycolaldehyde  (cytosol)
   Genes: OCPOBL_01345 or OCPOBL_01800

33. 3-Methoxy-4-hydroxyphenylglycolaldehyde:NAD+ oxidoreductase (rxn03343_c0), EC 1.2.1.3, 1.1.1.70
   H2O + NAD + 3-Methoxy-4-hydroxyphenylglycolaldehyde <-> 2 H+ + NADH + Vanillylmandelic acid  (cytosol)
   Genes: OCPOBL_10960 or OCPOBL_13455

34. L-Metanephrine:oxygen oxidoreductase (deaminating) (flavin-containing) (rxn03346_c0), EC 1.4.3.4, 1.4.3.9
   H2O + O2 + L-Metanephrine -> H2O2 + Methanamine + 3-Methoxy-4-hydroxyphenylglycolaldehyde  (cytosol)
   Genes: OCPOBL_01345 or OCPOBL_01800

35. 3-Hydroxykynurenamine:oxygen oxidoreductase(deaminating)(flavin-containing) (rxn03358_c0), EC 1.4.3.4, 1.4.3.9
   O2 + 3-Hydroxykynurenamine -> H2O2 + NH3 + Quinoline-4,8-diol  (cytosol)
   Genes: OCPOBL_01345 or OCPOBL_01800

36. 5-Hydroxykynurenamine:oxygen oxidoreductase(deaminating)(flavin-containing) (rxn03359_c0), EC 1.4.3.4, 1.4.3.9
   O2 + 5-Hydroxykynurenamine -> H2O2 + NH3 + Quinoline-4,6-diol  (cytosol)
   Genes: OCPOBL_01345 or OCPOBL_01800

37. Chloroacetaldehyde:NAD+ oxidoreductase (rxn03598_c0), EC 1.2.1.3, 1.1.1.70
   H2O + NAD + 2-Chloroethanal <-> 2 H+ + NADH + Chloroacetic acid  (cytosol)
   Genes: OCPOBL_10960 or OCPOBL_13455

38. Aldehyde:NAD+ oxidoreductase (rxn04234_c0), EC 1.2.1.3, 1.1.1.70
   H2O + NAD + Perillaldehyde <-> 2 H+ + NADH + Perillic acid  (cytosol)
   Genes: OCPOBL_10960 or OCPOBL_13455

39. 1-octanal dehydrogenase (NAD+) (rxn09975_c0), EC 1.2.1.3, 1.1.1.70
   H2O + NAD + octanal <-> 2 H+ + NADH + octanoate  (cytosol)
   Genes: OCPOBL_10960 or OCPOBL_13455

40. fatty aldehyde dehydrogenase (rxn19124_c0), EC 1.2.1.3, 1.1.1.70
   H2O + NAD + 1-Octanal <-> 2 H+ + NADH + octanoate  (cytosol)
   Genes: OCPOBL_10960 or OCPOBL_13455

41. didemethylcitalopram:oxygen oxidoreductase(deaminating)(flavin-containing) (rxn11875_c0), EC 1.4.3.4, 1.4.3.9
   H2O + O2 + Didemethylcitalopram -> H2O2 + NH3 + Citalopram aldehyde  (cytosol)
   Genes: OCPOBL_01345 or OCPOBL_01800

42. Citalopram:oxygen oxidoreductase(deaminating)(flavin-containing) (rxn12038_c0), EC 1.4.3.4, 1.4.3.9
   H2O + O2 + Citalopram -> H2O2 + (CH3)2NH + Citalopram aldehyde  (cytosol)
   Genes: OCPOBL_01345 or OCPOBL_01800

43. Demethylcitalopram:oxygen oxidoreductase(deaminating)(flavin-containing) (rxn12039_c0), EC 1.4.3.4, 1.4.3.9
   H2O + O2 + Demethylcitalopram -> H2O2 + Methanamine + Citalopram aldehyde  (cytosol)
   Genes: OCPOBL_01345 or OCPOBL_01800

44. 3-Butyn-1-al:NAD+ oxidoreductase (rxn33160_c0), EC 1.2.1.3, 1.1.1.70
   H2O + NAD + 3-Butyn-1-al <-> 2 H+ + NADH + 3-Butynoate  (cytosol)
   Genes: OCPOBL_10960 or OCPOBL_13455

Genes: OCPOBL_10960, OCPOBL_13455, OCPOBL_01345, OCPOBL_01800